THRBIOSYN-GS in an organism or community that the file does not name
Subsystem of SGB_006 (petemeng/metagenomics-best-practices), a genome-scale metabolic model of an organism or community that the file does not name. It holds 7 reactions and 6 genes.

1. ATP:L-aspartate 4-phosphotransferase, EC 2.7.2.4
   ATP + L-Aspartate <-> ADP + 4-Phospho-L-aspartate  (cytosol)
   Genes: SGB_006__k141_24474_1 or SGB_006__k141_37487_6 or SGB_006__k141_37740_2

2. L-Aspartate-4-semialdehyde:NADP+ oxidoreductase (phosphorylating), EC 1.2.1.11
   Phosphate + NADP + L-Aspartate4-semialdehyde <-> H+ + NADPH + 4-Phospho-L-aspartate  (cytosol)
   Genes: SGB_006__k141_39904_3

3. L-Homoserine:NAD+ oxidoreductase, EC 1.1.1.3
   H+ + NADH + L-Aspartate4-semialdehyde -> NAD + L-Homoserine  (cytosol)
   Genes: SGB_006__k141_37740_2

4. ATP:L-homoserine O-phosphotransferase, EC 2.7.1.39
   ATP + L-Homoserine -> H+ + ADP + O-Phospho-L-homoserine  (cytosol)
   Genes: SGB_006__k141_14379_5

5. O-phospho-L-homoserine phosphate-lyase (adding water;L-threonine-forming), EC 4.2.3.1
   H2O + O-Phospho-L-homoserine <-> Phosphate + L-Threonine  (cytosol)
   Genes: SGB_006__k141_14379_4

6. L-Homoserine:NADP+ oxidoreductase, EC 1.1.1.3
   H+ + NADPH + L-Aspartate4-semialdehyde -> NADP + L-Homoserine  (cytosol)
   Genes: SGB_006__k141_37740_2

7. O-Phospho-4-hydroxy-L-threonine phospho-lyase (adding water), EC 4.2.3.1
   H2O + 4-(Phosphonooxy)-threonine <-> Phosphate + 4-Hydroxy-L-threonine  (cytosol)
   Genes: SGB_006__k141_14379_4